A KEGG organism pathway
Organism: Sphingobium sp. TA15 (Prokaryotes > Bacteria > Alphaproteobacteria > Sphingobium)
Genes are placed on KEGG's reference pathway by orthology. The organism may not use every step.
Only part of this genome's gene assignments is listed here.

## Reaction sequence 1 (genes listed for only part of it)
1. L-Aspartate => 4-Phospho-L-aspartate. Reaction R00480.
2. 4-Phospho-L-aspartate => L-Aspartate 4-semialdehyde. L-Aspartate 4-semialdehyde + Orthophosphate + NADP+ <=> 4-Phospho-L-aspartate + NADPH + H+ (R02291, EC 1.2.1.11). Catalysed by aspartate-semialdehyde dehydrogenase: asd (Sj15T_08360).
3. L-Aspartate 4-semialdehyde <=> L-Homoserine. Reaction R01773 or R01775.
4. L-Homoserine => O-Phospho-L-homoserine. ATP + L-Homoserine <=> ADP + O-Phospho-L-homoserine (R01771, EC 2.7.1.39). Catalysed by homoserine kinase type II: thrB (Sj15T_20800).
5. O-Phospho-L-homoserine => L-Threonine. O-Phospho-L-homoserine + H2O <=> L-Threonine + Orthophosphate (R01466, EC 4.2.3.1). Catalysed by threonine synthase: thrC (Sj15T_33090).

## Reaction sequence 2 (genes listed for only part of it)
1. 3-Phospho-D-glycerate <=> 3-Phosphonooxypyruvate. 3-Phospho-D-glycerate + NAD+ <=> 3-Phosphonooxypyruvate + NADH + H+ (R01513, EC 1.1.1.95). Catalysed by D-3-phosphoglycerate dehydrogenase / 2-oxoglutarate reductase: serA (Sj15T_29200).
2. 3-Phosphonooxypyruvate <=> O-Phospho-L-serine. Reaction R04173.
3. O-Phospho-L-serine => L-Serine. O-Phospho-L-serine + H2O <=> L-Serine + Orthophosphate (R00582, EC 3.1.3.3). Catalysed by phosphoserine phosphatase: serB (Sj15T_06200).

## Further reactions
* Glycine <=> L-Serine. 5,10-Methylenetetrahydrofolate + Glycine + H2O <=> Tetrahydrofolate + L-Serine (R00945, EC 2.1.2.1). Catalysed by glycine hydroxymethyltransferase: glyA (Sj15T_14630).
* [Protein]-S8-aminomethyldihydrolipoyllysine + Tetrahydrofolate <=> Dihydrolipoylprotein + 5,10-Methylenetetrahydrofolate + Ammonia (R04125, EC 2.1.2.10). Catalysed by glycine cleavage system T protein (aminomethyltransferase): gcvT_1 (Sj15T_20450).
* L-Threonine <=> Glycine. L-Threonine <=> Glycine + Acetaldehyde (R00751, EC 4.1.2.48). Catalysed by threonine aldolase: ltaE (Sj15T_26170).
* Glycine => 5-Aminolevulinate. Succinyl-CoA + Glycine <=> 5-Aminolevulinate + CoA + CO2 (R00830, EC 2.3.1.37). Catalysed by 5-aminolevulinate synthase: hemA (Sj15T_08660).
* Glycine <=> L-Allothreonine. L-Allothreonine <=> Glycine + Acetaldehyde (R06171, EC 4.1.2.48). Catalysed by threonine aldolase: ltaE.
* L-Serine <=> D-Serine (R00589, EC 5.1.1.10). Catalysed by amino-acid racemase: Sj15T_01070.
* L-Serine => L-Tryptophan. L-Serine + Indoleglycerol phosphate <=> L-Tryptophan + D-Glyceraldehyde 3-phosphate + H2O (R02722, EC 4.2.1.20). Catalysed by tryptophan synthase alpha chain: trpA (Sj15T_14250).
* 2-Phospho-D-glycerate <=> 3-Phospho-D-glycerate (R01518, EC 5.4.2.11). Catalysed by 2,3-bisphosphoglycerate-dependent phosphoglycerate mutase: gpmA (Sj15T_15730).

## Other genes on the map
* gcvH (Sj15T_20440): glycine cleavage system H protein [K02437]

Name of this pathway: Glycine, serine and threonine metabolism - Sphingobium sp. TA15
KEGG pathway spta00260
Class: Metabolism > Amino acid metabolism
